De Novo Triacylglycerol Biosynthesis TG(21:0/19:0/20:0) (SMP0139213)

Organism: Mus musculus
Category: Metabolite Pathway / Metabolic

Description:
A triglyceride (TG, triacylglycerol, TAG, or triacylglyceride) is an ester derived from glycerol and three fatty acids. Triglycerides are the main constituents of body fat in humans and other animals, as well as vegetable fat. They are also present in the blood to enable the bidirectional transference of adipose fat and blood glucose from the liver, and are a major component of human skin oils. (Wikipedia) De novo biosynthesis of triglycerides is also known as the phosphatidic acid pathway, and it is mainly associated with the liver and adipose tissue. All membrane-localized enzymes are coloured dark green in the image. First, dihydroxyacetone phosphate (or glycerone phosphate) from glycolysis is used by the cytosolic enzyme glycerol-3-phosphate dehydrogenase [NAD(+)] to synthesize sn-glycerol 3-phosphate. Second, the mitochondrial outer membrane enzyme glycerol-3-phosphate acyltransferase esterifies an acyl-group to the sn-1 position of sn-glycerol 3-phosphate to form 1-acyl-sn-glycerol 3-phosphate (lysophosphatidic acid or LPA). The next three steps are localized to the endoplasmic reticulum membrane. The enzyme 1-acyl-sn-glycerol-3-phosphate acyltransferase converts LPA into phosphatidic acid (1,2-diacyl-sn-glycerol 3-phosphate) by esterifying an acyl-group to the sn-2 position of the glycerol backbone. Next, magnesium-dependent phosphatidate phosphatase catalyzes the conversion of phosphatidic acid into diacylglycerol. Last, the enzyme diacylglycerol O-acyltransferase synthesizes triacylglycerol from diacylglycerol and a fatty acyl-CoA.

Reactions among these elements:
1. Dihydroxyacetone phosphate + NADH => Glycerol 3-phosphate + NAD; enzyme: Glycerol-3-phosphate dehydrogenase [NAD(+)], cytoplasmic (Gpd1)
2. Heneicosanoyl-CoA + Glycerol 3-phosphate => Coenzyme A + LysoPA(21:0/0:0); enzyme: Glycerol-3-phosphate acyltransferase (Gpam)
3. LysoPA(21:0/0:0) + Nonadecanoyl-CoA => Coenzyme A + PA(21:0/19:0); enzyme: 1-Acyl-sn-glycerol-3-phosphate acyltransferase
4. PA(21:0/19:0) + Water => DG(21:0/19:0/0:0) + Phosphate; enzyme: Phosphatidate phosphatase
5. DG(21:0/19:0/0:0) + Eicosanoyl-CoA => TG(21:0/19:0/20:0) + Coenzyme A; enzyme: Diacylglycerol O-acyltransferase

Proteins:
Glycerol-3-phosphate dehydrogenase [NAD(+)], cytoplasmic (Gpd1, P13707); Glycerol-3-phosphate dehydrogenase [NAD(+)], cytoplasmic (Gpd1, Q5DTS5); Glycerol-3-phosphate acyltransferase; 1-acyl-sn-glycerol-3-phosphate acyltransferase

Genes in the diagram:
Gpam, Agpat1, Lpin1, Dgat1

Metabolites:
Coenzyme A; DG(21:0/19:0/0:0); Dihydroxyacetone phosphate; Eicosanoyl-CoA; Glycerol 3-phosphate; Heneicosanoyl-CoA; Hydrogen Ion; LysoPA(21:0/0:0); NAD; NADH; Nonadecanoyl-CoA; PA(21:0/19:0); Phosphate; TG(21:0/19:0/20:0); Water

References:
PMID 3027100, PMID 3755721, PMID 3015943, PMID 1721057, PMID 16682971, PMID 16141072, PMID 9299423, PMID 14656967, PMID 15367102, PMID 11792863, PMID 11138012, PMID 9789033